Pathway: Sulfur relay system - Microbacterium sp. SGAir0570
KEGG pathway mics04122
Organism: Microbacterium sp. SGAir0570 (Prokaryotes > Bacteria > Actinomycetota > Microbacterium)
Projected from a reference pathway through KEGG orthologs, so not all of it need apply to this organism.
Class: Genetic Information Processing > Folding, sorting and degradation

[Interactions and regulation (reference wiring, genes placed by orthology)]
- C1N74_07795 [iscS]/C1N74_09050 [iscS] activates C1N74_03350 [TST]/C1N74_12535 [TST].
- C1N74_04480 [moaD] binds C1N74_04495 [moeZR].
- C1N74_04480 [moaD] activates C1N74_04475 [MOCS2B].
- C1N74_07795 [iscS]/C1N74_09050 [iscS] activates C1N74_04495 [moeZR].

[Genes]
- C1N74_07795: cysteine desulfurase NifS [K04487; EC 2.8.1.7]
- C1N74_09050: cysteine desulfurase [K04487; EC 2.8.1.7]
- C1N74_03350: sulfurtransferase [K01011; EC 2.8.1.1, 2.8.1.2]
- C1N74_12535: sulfurtransferase [K01011; EC 2.8.1.1, 2.8.1.2]
- C1N74_07800: tRNA 2-thiouridine(34) synthase MnmA [K00566; EC 2.8.1.13]
- C1N74_04475: molybdenum cofactor biosynthesis protein MoaE [K03635; EC 2.8.1.12]
- C1N74_04545: GTP 3',8-cyclase MoaA [K03639; EC 4.1.99.22]
- C1N74_04480: MoaD/ThiS family protein [K03636]
- C1N74_04495: hypothetical protein [K21147; EC 2.7.7.80, 2.7.7.-, 2.8.1.11, 2.8.1.-]
- moaC (C1N74_04485): cyclic pyranopterin monophosphate synthase MoaC [K03637; EC 4.6.1.17]
